Cardiolipin Biosynthesis CL(18:0/20:2(11Z,14Z)/22:5(7Z,10Z,13Z,16Z,19Z)/16:1(9Z)) (SMP0651058)

Organism: Rattus norvegicus
Category: Metabolite Pathway / Metabolic
Propagated by homology from SMP0213151

Description
Cardiolipin (CL) is an important component of the inner mitochondrial membrane where it constitutes about 20% of the total lipid composition. It is essential for the optimal function of numerous enzymes that are involved in mitochondrial energy metabolism (Wikipedia). Cardiolipin biosynthesis occurs mainly in the mitochondria, but there also exists an alternative synthesis route for CDP-diacylglycerol that takes place in the endoplasmic reticulum. This second route may supplement this pathway. All membrane-localized enzymes are coloured dark green in the image. First, dihydroxyacetone phosphate (or glycerone phosphate) from glycolysis is used by the cytosolic enzyme glycerol-3-phosphate dehydrogenase [NAD(+)] to synthesize sn-glycerol 3-phosphate. Second, the mitochondrial outer membrane enzyme glycerol-3-phosphate acyltransferase esterifies an acyl-group to the sn-1 position of sn-glycerol 3-phosphate to form 1-acyl-sn-glycerol 3-phosphate (lysophosphatidic acid or LPA). Third, the enzyme 1-acyl-sn-glycerol-3-phosphate acyltransferase converts LPA into phosphatidic acid (PA or 1,2-diacyl-sn-glycerol 3-phosphate) by esterifying an acyl-group to the sn-2 position of the glycerol backbone. PA is then transferred to the inner mitochondrial membrane to continue cardiolipin synthesis. Fourth, magnesium-dependent phosphatidate cytidylyltransferase catalyzes the conversion of PA into CDP-diacylglycerol. Fifth, CDP-diacylglycerol--glycerol-3-phosphate 3-phosphatidyltransferase synthesizes phosphatidylglycerophosphate (PGP). Sixth, phosphatidylglycerophosphatase and protein-tyrosine phosphatase dephosphorylates PGP to form phosphatidylglycerol (PG). Last, cardiolipin synthase catalyzes the synthesis of cardiolipin by transferring a phosphatidyl group from a second CDP-diacylglycerol to PG. It requires a divalent metal cation cofactor.

References
PMID 15057822, PMID 22673903, PMID 15489334, PMID 15632090